One subsystem of Rectum.out.p_ctg.gfa.seq.fa.len.circular.fa.047 (ParkinsonLab/ChickenGIT_modeling), a genome-scale metabolic model of an organism or community that the file does not name: 33 reactions and 1 gene.

- ATP + CoA + Butyrate => PPi + H+ + AMP + Butyryl-CoA in the cytosol. Butanoate:CoA ligase (AMP-forming) (EC 6.2.1.2, 6.2.1.3), encoded by Rectum_out_p_ctg_gfa_seq_fa_len_circular_939942_938296.
- ATP + CoA + Palmitate => PPi + H+ + AMP + Palmitoyl-CoA in the cytosol. Palmitate:CoA ligase (AMP-forming) (EC 6.2.1.2, 6.2.1.3), encoded by Rectum_out_p_ctg_gfa_seq_fa_len_circular_939942_938296.
- ATP + CoA + fa1 => PPi + AMP + fa1coa in the cytosol. FACOAL140(ISO) (EC 6.2.1.2, 6.2.1.3), encoded by Rectum_out_p_ctg_gfa_seq_fa_len_circular_939942_938296.
- ATP + CoA + fa4 => PPi + AMP + fa4coa in the cytosol. FACOAL150(anteiso) (EC 6.2.1.2, 6.2.1.3), encoded by Rectum_out_p_ctg_gfa_seq_fa_len_circular_939942_938296.
- ATP + CoA + fa3 => PPi + AMP + fa3coa in the cytosol. FACOAL150(ISO) (EC 6.2.1.2, 6.2.1.3), encoded by Rectum_out_p_ctg_gfa_seq_fa_len_circular_939942_938296.
- ATP + CoA + fa6 => PPi + AMP + fa6coa in the cytosol. FACOAL160(ISO) (EC 6.2.1.2, 6.2.1.3), encoded by Rectum_out_p_ctg_gfa_seq_fa_len_circular_939942_938296.
- ATP + CoA + fa12 => PPi + AMP + fa12coa in the cytosol. FACOAL170(anteiso) (EC 6.2.1.2, 6.2.1.3), encoded by Rectum_out_p_ctg_gfa_seq_fa_len_circular_939942_938296.
- ATP + CoA + fa11 => PPi + AMP + fa11coa in the cytosol. FACOAL170(ISO) (EC 6.2.1.2, 6.2.1.3), encoded by Rectum_out_p_ctg_gfa_seq_fa_len_circular_939942_938296.
- ATP + CoA + Myristic acid => PPi + H+ + AMP + Myristoyl-CoA in the cytosol. acyl-coenzyme A ligase (EC 6.2.1.2, 6.2.1.3), encoded by Rectum_out_p_ctg_gfa_seq_fa_len_circular_939942_938296.
- ATP [cytosol] + CoA [cytosol] + H+ [extracellular space] + Decanoate [extracellular space] => PPi [cytosol] + 2 H+ [cytosol] + AMP [cytosol] + Decanoyl-CoA [cytosol]. fatty-acid-CoA ligase (decanoate transport via vectoral Co-A coupling) (EC 6.2.1.2, 6.2.1.3), encoded by Rectum_out_p_ctg_gfa_seq_fa_len_circular_939942_938296.
- ATP [cytosol] + CoA [cytosol] + H+ [extracellular space] + ddca [extracellular space] => PPi [cytosol] + 2 H+ [cytosol] + AMP [cytosol] + Lauroyl-CoA [cytosol]. fatty-acid-CoA ligase (dodecanoate transport via vectoral Co-A coupling) (EC 6.2.1.2, 6.2.1.3), encoded by Rectum_out_p_ctg_gfa_seq_fa_len_circular_939942_938296.
- ATP [cytosol] + CoA [cytosol] + H+ [extracellular space] + Myristic acid [extracellular space] => PPi [cytosol] + 2 H+ [cytosol] + AMP [cytosol] + Myristoyl-CoA [cytosol]. fatty-acid-CoA ligase (tetradecanoate transport via vectoral Co-A coupling) (EC 6.2.1.2, 6.2.1.3), encoded by Rectum_out_p_ctg_gfa_seq_fa_len_circular_939942_938296.
- ATP [cytosol] + CoA [cytosol] + H+ [extracellular space] + tetradecenoate [extracellular space] => PPi [cytosol] + H+ [cytosol] + AMP [cytosol] + Tetradecenoyl-CoA [cytosol]. fatty-acid-CoA ligase (tetradecenoate transport via vectoral Co-A coupling) (EC 6.2.1.2, 6.2.1.3), encoded by Rectum_out_p_ctg_gfa_seq_fa_len_circular_939942_938296.
- ATP [cytosol] + CoA [cytosol] + H+ [extracellular space] + Palmitate [extracellular space] => PPi [cytosol] + 2 H+ [cytosol] + AMP [cytosol] + Palmitoyl-CoA [cytosol]. fatty-acid-CoA ligase (hexadecanoate transport via vectoral Co-A coupling) (EC 6.2.1.2, 6.2.1.3), encoded by Rectum_out_p_ctg_gfa_seq_fa_len_circular_939942_938296.
- ATP [cytosol] + CoA [cytosol] + H+ [extracellular space] + hexadecenoate [extracellular space] => PPi [cytosol] + H+ [cytosol] + AMP [cytosol] + Hexadecenoyl-CoA [cytosol]. fatty-acid-CoA ligase (hexadecenoate transport via vectoral Co-A coupling) (EC 6.2.1.2, 6.2.1.3), encoded by Rectum_out_p_ctg_gfa_seq_fa_len_circular_939942_938296.
- ATP [cytosol] + CoA [cytosol] + H+ [extracellular space] + ocdca [extracellular space] => PPi [cytosol] + 2 H+ [cytosol] + AMP [cytosol] + strcoa [cytosol]. fatty-acid-CoA ligase (octadecanoate transport via vectoral Co-A coupling) (EC 6.2.1.2, 6.2.1.3), encoded by Rectum_out_p_ctg_gfa_seq_fa_len_circular_939942_938296.
- ATP [cytosol] + CoA [cytosol] + H+ [extracellular space] + octadecenoate [extracellular space] => PPi [cytosol] + H+ [cytosol] + AMP [cytosol] + Octadecenoyl-CoA [cytosol]. fatty-acid-CoA ligase (octadecenoate transport via vectoral Co-A coupling) (EC 6.2.1.2, 6.2.1.3), encoded by Rectum_out_p_ctg_gfa_seq_fa_len_circular_939942_938296.
- ATP [cytosol] + CoA [cytosol] + H+ [extracellular space] + Hexanoate [extracellular space] => PPi [cytosol] + 2 H+ [cytosol] + AMP [cytosol] + Hexanoyl-CoA [cytosol]. fatty-acid-CoA ligase (hexanoate transport via vectoral Co-A coupling) (EC 6.2.1.2, 6.2.1.3), encoded by Rectum_out_p_ctg_gfa_seq_fa_len_circular_939942_938296.
- ATP [cytosol] + CoA [cytosol] + H+ [extracellular space] + octanoate [extracellular space] => PPi [cytosol] + 2 H+ [cytosol] + AMP [cytosol] + Octanoyl-CoA [cytosol]. fatty-acid-CoA ligase (octanoate transport via vectoral Co-A coupling) (EC 6.2.1.2, 6.2.1.3), encoded by Rectum_out_p_ctg_gfa_seq_fa_len_circular_939942_938296.
- ATP + CoA + octanoate => PPi + H+ + AMP + Octanoyl-CoA in the cytosol. octanoyl-CoA ligase (EC 6.2.1.2, 6.2.1.3), encoded by Rectum_out_p_ctg_gfa_seq_fa_len_circular_939942_938296.
- ATP + CoA + octadecynoate => PPi + AMP + Octadecynoyl-CoA in the cytosol. fatty-acid--CoA ligase (octadecynoate) (EC 6.2.1.2, 6.2.1.3), encoded by Rectum_out_p_ctg_gfa_seq_fa_len_circular_939942_938296.
- ATP + CoA + ocdca => PPi + H+ + AMP + strcoa in the cytosol. acyl-coenzyme A ligase (EC 6.2.1.2, 6.2.1.3), encoded by Rectum_out_p_ctg_gfa_seq_fa_len_circular_939942_938296.
- ATP + CoA + ddca => PPi + H+ + AMP + Lauroyl-CoA in the cytosol. acyl-coenzyme A ligase (EC 6.2.1.2, 6.2.1.3), encoded by Rectum_out_p_ctg_gfa_seq_fa_len_circular_939942_938296.
- ATP + CoA + Decanoate => PPi + H+ + AMP + Decanoyl-CoA in the cytosol. fatty-acid--CoA ligase (decanoate), peroxisomal (EC 6.2.1.2, 6.2.1.3), encoded by Rectum_out_p_ctg_gfa_seq_fa_len_circular_939942_938296.
- ATP + CoA + Fatty acid (Iso-C16:1) <=> PPi + H+ + AMP + Iso-C16:1 CoA in the cytosol. fatty-acid--CoA ligase (Iso-C16:1) (EC 6.2.1.2, 6.2.1.3), encoded by Rectum_out_p_ctg_gfa_seq_fa_len_circular_939942_938296.
- ATP + CoA + Fatty acid (Anteiso-C17:1) <=> PPi + H+ + AMP + Anteiso-C17:1 CoA in the cytosol. fatty-acid--CoA ligase (anteiso-C17:1) (EC 6.2.1.2, 6.2.1.3), encoded by Rectum_out_p_ctg_gfa_seq_fa_len_circular_939942_938296.
- ATP + CoA + Fatty acid (Iso-C17:1) <=> PPi + H+ + AMP + Iso-C17:1 CoA in the cytosol. fatty-acid--CoA ligase (Iso-C17:1) (EC 6.2.1.2, 6.2.1.3), encoded by Rectum_out_p_ctg_gfa_seq_fa_len_circular_939942_938296.
- ATP + CoA + fa1 => PPi + AMP + Iso-C14:0 CoA in the cytosol. fatty-acid--CoA ligase (Iso-C14:0) (EC 6.2.1.2, 6.2.1.3), encoded by Rectum_out_p_ctg_gfa_seq_fa_len_circular_939942_938296.
- ATP + CoA + fa4 => PPi + AMP + Anteiso-C15:0 CoA in the cytosol. fatty-acid--CoA ligase (anteiso-C15:0) (EC 6.2.1.2, 6.2.1.3), encoded by Rectum_out_p_ctg_gfa_seq_fa_len_circular_939942_938296.
- ATP + CoA + fa3 => PPi + AMP + Iso-C15:0 CoA in the cytosol. fatty-acid--CoA ligase (Iso-C15:0) (EC 6.2.1.2, 6.2.1.3), encoded by Rectum_out_p_ctg_gfa_seq_fa_len_circular_939942_938296.
- ATP + CoA + fa6 => PPi + AMP + Iso-C16:0 CoA in the cytosol. fatty-acid--CoA ligase (Iso-C16:0) (EC 6.2.1.2, 6.2.1.3), encoded by Rectum_out_p_ctg_gfa_seq_fa_len_circular_939942_938296.
- ATP + CoA + fa11 => PPi + AMP + Iso-C17:0 CoA in the cytosol. fatty-acid--CoA ligase (Iso-C17:0) (EC 6.2.1.2, 6.2.1.3), encoded by Rectum_out_p_ctg_gfa_seq_fa_len_circular_939942_938296.
- ATP + CoA + Oleate => PPi + H+ + AMP + cis-octadec-9-enoyl-coa in the cytosol. acyl coa transferase (c18:1(c9)) (EC 6.2.1.2, 6.2.1.3), encoded by Rectum_out_p_ctg_gfa_seq_fa_len_circular_939942_938296.

Subsystem: wax esters biosynthesis II